Thiamine metabolism in Micrococcus luteus NCTC 2665
Subsystem of KBase model GCF_000023205.1, a genome-scale metabolic model of Micrococcus luteus NCTC 2665. It holds 6 reactions and 5 genes.
The model file names no subsystems; reactions are grouped by the subsystem or pathway that their identifiers have in BiGG, VMH, KEGG or MetaCyc, so a group may be only a fragment of its pathway.

1. ATP:4-amino-5-hydroxymethyl-2-methylpyrimidine 5-phosphotransferase, EC 2.7.1.49
   ATP + Toxopyrimidine ⇌ ADP + H+ + 4-Amino-5-phosphomethyl-2-methylpyrimidine  (cytosol)
   Genes: MLUT_RS15490

2. ATP:4-amino-2-methyl-5-phosphomethylpyrimidine phosphotransferase, EC 2.7.4.7
   ATP + H+ + 4-Amino-5-phosphomethyl-2-methylpyrimidine ⇌ ADP + 4-Amino-2-methyl-5-diphosphomethylpyrimidine  (cytosol)
   Genes: MLUT_RS15490

3. 2-methyl-4-amino-5-hydroxymethylpyrimidine-diphosphate:4-methyl-5-(2-phosphoethyl)-thiazole 2-methyl-4-aminopyridine-5-methenyltransferase, EC 2.5.1.3
   4-Methyl-5--2-phosphoethyl-thiazole + 4-Amino-2-methyl-5-diphosphomethylpyrimidine ⇌ PPi + Thiamine phosphate  (cytosol)
   Genes: MLUT_RS15500

4. ATP:thiamin-phosphate phosphotransferase, EC 2.7.4.16
   ATP + H+ + Thiamine phosphate ⇌ ADP + TPP  (cytosol)
   Genes: MLUT_RS15875

5. glycine oxidase, EC 1.4.3.19
   Glycine → 3 H+ + Iminoglycine  (cytosol)
   Genes: MLUT_RS15505

6. 1-Deoxy-D-xylulose-5-phosphate pyruvate-lyase (carboxylating), EC 2.2.1.7
   Pyruvate + H+ + Glyceraldehyde3-phosphate → CO2 + 1-deoxy-D-xylulose5-phosphate  (cytosol)
   Genes: MLUT_RS18025

Genes: MLUT_RS15500, MLUT_RS15490, MLUT_RS15505, MLUT_RS18025, MLUT_RS15875